1496.5984.PATRIC.KEGGprot.bhi (csbl/cdifficile_diet_interactions): Glyoxylate and dicarboxylate metabolism
Organism: an organism or community that the file does not name
9 reactions and 18 genes.
The model file names no subsystems; reactions are grouped by the subsystem or pathway that their identifiers have in BiGG, VMH, KEGG or MetaCyc, so a group may be only a fragment of its pathway.
The model names genes by KEGG entries, such as cdf:CD630_07230. These are probably homologs, not this organism's own genes.

reaction | equation | compartment | EC | gene rule | PMID
Aminomethyltransferase | NAD + Glycine + Tetrahydrofolate <=> NADH + CO2 + NH3 + 5-10-Methylenetetrahydrofolate | cytosol | 1.4.4.2, 1.8.1.4, 2.1.2.10 | cdf:CD630_07230 or cdf:CD630_07290 or cdc:CD196_1580 or cdf:CD630_00390 or cdc:CD196_1581 | -
Phosphoglycolate Phosphatase, Glyoxysomal | 2-Phosphoglycolate + H2O => Glycolate + Phosphate | cytosol | 3.1.3.18 | cdf:CD630_36050 or cdc:CD196_2412 or lwi:UE46_00685 | -
(S)-2-Hydroxy-Acid Oxidase | O2 + Glycolate => Glyoxalate + H2O2 | cytosol | 1.1.3.15 | bts:Btus_1991 or cdf:CD630_11730 | -
2-Keto-4-Hydroxyglutaric Aldolase | 4-Hydroxy-2-oxoglutarate <=> Pyruvate + Glyoxalate | cytosol | 4.1.3.16, 4.1.3.42 | cdf:CD630_36260 | -
(R)-Glycerate:NADP+ oxidoreductase | NADP + Glycerate <=> Tartronate semialdehyde + NADPH + H+ | cytosol | 1.1.1.60 | cdc:CD196_2655 | -
2-Hydroxy-3-Oxopropionate Reductase | NAD + Glycerate <=> NADH + H+ + Tartronate semialdehyde | cytosol | 1.1.1.60 | cdc:CD196_2655 | -
CAT | 2 H2O2 => 2 H2O + O2 | cytosol | 1.11.1.21, 1.11.1.6 | rsa:RSal33209_0845 | -
Oxalate Decarboxylase | Oxalate + H+ => CO2 + Formate | cytosol | 4.1.1.2 | bbar:RHAL1_03023 | -
Nad+ Oxidoreductase | NAD + Formate => NADH + CO2 | cytosol | 1.17.1.9, 1.2.1.2 | soh:D1869_01445 or tos:Theos_1375 or laqu:R2C4_16760 or colw:A3Q33_18170 | -